One subsystem of 33036.3 (emmamglass/ProbioticsAndWomensHealth), a genome-scale metabolic model of Anaerococcus tetradius: 5 reactions and 8 genes.
The model file names no subsystems; reactions are grouped by the subsystem or pathway that their identifiers have in BiGG, VMH, KEGG or MetaCyc, so a group may be only a fragment of its pathway.
Identifiers like cpy:Cphy_2846 are KEGG genes, often of other species, which seem to stand in for this genome's matching genes.

1. Hydroxylamine Reductase (Nadh), EC 1.7.1.10, 1.7.99.1
   Hydroxylamine + NADH + 2 H+ => H2O + NAD + NH3  (cytosol)
   Genes: cpy:Cphy_2846 or apr:Apre_0219 or mew:MSWAN_2151

2. ATP:carbamate phosphotransferase, EC 2.7.2.2
   Carbamate + ATP <=> ADP + Carbamoylphosphate  (cytosol)
   Genes: haxi:HAALTHF_04080n or mpl:Mpal_0836 or apr:Apre_1429

3. ammonium-hydroxide:NADP+ oxidoreductase, EC 1.7.1.4
   Nitrite + 3 NADH + 4 H+ => NH4OH + H2O + 3 NAD  (cytosol)
   Genes: cad:Curi_c17840

4. reduced ferredoxin:dinitrogen oxidoreductase (ATP-hydrolysing), EC 1.18.6.1
   N2 + 16 H2O + 16 ATP + 8 Reducedferredoxin <=> 16 ADP + 16 Phosphate + 2 NH3 + 6 H+ + 8 Oxidizedferredoxin + H2  (cytosol)
   Genes: mae:Maeo_0506

5. Ammonia:ferredoxin oxidoreductase, EC 1.7.7.1
   2 H2O + NH3 + 6 Oxidizedferredoxin <=> 7 H+ + Nitrite + 6 Reducedferredoxin  (cytosol)

Subsystem: Nitrogen metabolism